Cardiolipin Biosynthesis CL(8:0/17:0/i-19:0/25:0) (SMP0224165, PW225859)

Organism: Homo sapiens
Category: Metabolite Pathway / Metabolic

Description:
Cardiolipin (CL) is an important component of the inner mitochondrial membrane where it constitutes about 20% of the total lipid composition. It is essential for the optimal function of numerous enzymes that are involved in mitochondrial energy metabolism (Wikipedia). Cardiolipin biosynthesis occurs mainly in the mitochondria, but there also exists an alternative synthesis route for CDP-diacylglycerol that takes place in the endoplasmic reticulum. This second route may supplement this pathway. All membrane-localized enzymes are coloured dark green in the image. First, dihydroxyacetone phosphate (or glycerone phosphate) from glycolysis is used by the cytosolic enzyme glycerol-3-phosphate dehydrogenase [NAD(+)] to synthesize sn-glycerol 3-phosphate. Second, the mitochondrial outer membrane enzyme glycerol-3-phosphate acyltransferase esterifies an acyl-group to the sn-1 position of sn-glycerol 3-phosphate to form 1-acyl-sn-glycerol 3-phosphate (lysophosphatidic acid or LPA). Third, the enzyme 1-acyl-sn-glycerol-3-phosphate acyltransferase converts LPA into phosphatidic acid (PA or 1,2-diacyl-sn-glycerol 3-phosphate) by esterifying an acyl-group to the sn-2 position of the glycerol backbone. PA is then transferred to the inner mitochondrial membrane to continue cardiolipin synthesis. Fourth, magnesium-dependent phosphatidate cytidylyltransferase catalyzes the conversion of PA into CDP-diacylglycerol. Fifth, CDP-diacylglycerol--glycerol-3-phosphate 3-phosphatidyltransferase synthesizes phosphatidylglycerophosphate (PGP). Sixth, phosphatidylglycerophosphatase and protein-tyrosine phosphatase dephosphorylates PGP to form phosphatidylglycerol (PG). Last, cardiolipin synthase catalyzes the synthesis of cardiolipin by transferring a phosphatidyl group from a second CDP-diacylglycerol to PG. It requires a divalent metal cation cofactor.

References:
PMID 16678169, PMID 21173190, PMID 22409430, PMID 18238778, PMID 24549054, PMID 7772607, PMID 14702039, PMID 17974005